One subsystem of 210007.7 (emmamglass/PATHGENN), a genome-scale metabolic model of Streptococcus mutans UA159: 8 reactions and 11 genes.
The model file names no subsystems; reactions are grouped by the subsystem or pathway that their identifiers have in BiGG, VMH, KEGG or MetaCyc, so a group may be only a fragment of its pathway.
Identifiers like pth:PTH_0951 are KEGG genes, often of other species, which seem to stand in for this genome's matching genes.

1. S-Adenosyl-L-Methionine:Cobalt-Precorrin-5B (C1)-Methyltransferase, EC 2.1.1.195
   Cobalt-precorrin 5B + S-Adenosyl-L-methionine ⇌ Cobalt-precorrin 6 + S-Adenosyl-homocysteine + H+  (cytosol)
   Genes: pth:PTH_0951 or fpa:FPR_29210 or fpr:FP2_02770

2. FCLT, EC 4.99.1.1
   Protoporphyrin + Fe2+ ⇌ Heme + 2 H+  (cytosol)
   Genes: smu:SMU_2063

3. Anaerobic Cobalt Chelatase, EC 4.99.1.3
   Co2+ + Sirohydrochlorin ⇌ Cobalt-precorrin 2 + 2 H+  (cytosol)
   Genes: kal:KALB_1452

4. CobT, EC 2.4.2.21
   Dimethylbenzimidazole + Nicotinate ribonucleotide ⇌ alpha-Ribazole 5'-phosphate + H+ + Niacin  (cytosol)
   Genes: bpl:BURPS1106A_1037 or bpsa:BBU_1201

5. adenosylcobyric acid synthase (glutamine-hydrolysing), EC 6.3.5.10
   Adenosyl cobyrinate diamide + 4 H2O + 4 ATP + 4 L-Glutamine ⇌ Adenosylcobyric acid + 4 ADP + 4 Phosphate + 4 L-Glutamate + 4 H+  (cytosol)
   Genes: mwo:MWSIV6_1163

6. Uroporphyrinogen Iii Decarboxylase, EC 4.1.1.37
   UroporphyrinogenIII + 4 H+ → 4 CO2 + CoproporphyrinogenIII  (cytosol)
   Genes: scp:HMPREF0833_11734

7. Coproporphyrinogen-Iii:S-Adenosyl-L-Methionine Oxidoreductase(Decarboxylating), EC 1.3.98.3, 1.3.99.22
   CoproporphyrinogenIII + 2 S-Adenosyl-L-methionine ⇌ ProtoporphyrinogenIX + 2 5'-Deoxyadenosine + 2 CO2 + 2 L-Methionine  (cytosol)
   Genes: zpr:ZPR_4297 or bwh:A9C19_05950

8. RXN-10642, EC 4.1.1.37
   UroporphyrinogenI + 4 H+ → CoproporphyrinogenI + 4 CO2  (cytosol)
   Genes: scp:HMPREF0833_11734

Genes: pth:PTH_0951, fpa:FPR_29210, fpr:FP2_02770, smu:SMU_2063, zpr:ZPR_4297, bwh:A9C19_05950, kal:KALB_1452, bpl:BURPS1106A_1037, bpsa:BBU_1201, mwo:MWSIV6_1163, scp:HMPREF0833_11734

Subsystem: Porphyrin and chlorophyll metabolism